Nitrogen metabolism in Devosia sp. Leaf64
Subsystem of 1736229.0 (lanl/friendlyNets), a genome-scale metabolic model of Devosia sp. Leaf64. It holds 4 reactions and 4 genes.
The model file names no subsystems; reactions are grouped by the subsystem or pathway that their identifiers have in BiGG, VMH, KEGG or MetaCyc, so a group may be only a fragment of its pathway.

1. ammonium-hydroxide:NADP+ oxidoreductase (rxn00568_c0), EC 1.6.6.-, 1.7.1.15, 1.7.1.4
   3 NADH + 5 H+ + Nitrite → 2 H2O + 3 NAD + NH3  (cytosol)
   Genes: WP_062631158.1 and WP_062630892.1 and WP_156352160.1

2. carbonate hydro-lyase (carbon-dioxide-forming) (rxn00102_c0), EC 4.2.1.1
   H+ + H2CO3 ⇌ H2O + CO2  (cytosol)
   Genes: WP_200913637.1

3. Nitrite reductase (NAD(P)H) (rxn00569_c0), EC 1.7.1.4
   3 NADPH + 5 H+ + Nitrite → 2 H2O + 3 NADP + NH3  (cytosol)
   Genes: WP_062630892.1 or WP_156352160.1

4. carbamate hydro-lyase (rxn05064_c0), EC 3.5.1.110, 4.2.1.104
   Carbamate + 2 H+ → CO2 + NH3  (cytosol)

Genes: WP_062631158.1, WP_062630892.1, WP_156352160.1, WP_200913637.1